One subsystem of Prevotella_stercorea_DSM_18206 (opencobra/cobratoolbox), a genome-scale metabolic model of Leyella stercorea DSM 18206: 20 reactions and 16 genes.

1. enolase, EC 4.2.1.11
   D-Glycerate 2-phosphate ⇌ Water + Phosphoenolpyruvate  (cytosol)
   Genes: g.23116.CDS.1334

2. pyruvate kinase, EC 2.7.1.40
   proton + ADP + Phosphoenolpyruvate → ATP + pyruvate  (cytosol)
   Genes: g.23116.CDS.518

3. Pyruvate,phosphate dikinase., EC 2.7.9.1
   hydrogenphosphate + ATP + pyruvate → proton + AMP + Diphosphate + Phosphoenolpyruvate  (cytosol)
   Genes: g.23116.CDS.1200

4. aldose 1-epimerase (glucose), reversible
   beta D-glucose ⇌ D-glucose  (cytosol)
   Genes: g.23116.CDS.1868

5. hexokinase (D-glucose:ATP), EC 2.7.1.1, 2.7.1.2
   ATP + D-glucose → proton + ADP + D-Glucose 6-phosphate  (cytosol)
   Genes: g.23116.CDS.2247

6. alpha-D-Glucose 6-phosphate ketol-isomerase, EC 5.1.3.15, 5.3.1.9
   D-Glucose 6-phosphate ⇌ beta-D-glucose 6-phosphate  (cytosol)
   Genes: g.23116.CDS.712

7. beta-D-Glucose 6-phosphate ketol-isomerase, EC 5.3.1.9
   beta-D-glucose 6-phosphate ⇌ D-Fructose 6-phosphate  (cytosol)
   Genes: g.23116.CDS.712

8. phosphofructokinase, EC 2.7.1.11
   ATP + D-Fructose 6-phosphate → proton + ADP + D-Fructose 1,6-bisphosphate  (cytosol)
   Genes: g.23116.CDS.1679

9. fructose-bisphosphate aldolase, EC 4.1.2.13
   D-Fructose 1,6-bisphosphate ⇌ Dihydroxyacetone phosphate + Glyceraldehyde 3-phosphate  (cytosol)
   Genes: g.23116.CDS.2434

10. triose-phosphate isomerase, EC 5.3.1.1
   Dihydroxyacetone phosphate ⇌ Glyceraldehyde 3-phosphate  (cytosol)
   Genes: g.23116.CDS.1815

11. glyceraldehyde-3-phosphate dehydrogenase, EC 1.2.1.12, 1.2.1.59
   hydrogenphosphate + Nicotinamide adenine dinucleotide + Glyceraldehyde 3-phosphate ⇌ proton + Nicotinamide adenine dinucleotide - reduced + 3-Phospho-D-glyceroyl phosphate  (cytosol)
   Genes: g.23116.CDS.1771

12. phosphoglycerate kinase, EC 2.7.2.3
   ATP + 3-Phospho-D-glycerate ⇌ ADP + 3-Phospho-D-glyceroyl phosphate  (cytosol)
   Genes: g.23116.CDS.563

13. fructose-bisphosphatase, EC 3.1.3.11
   Water + D-Fructose 1,6-bisphosphate → hydrogenphosphate + D-Fructose 6-phosphate  (cytosol)
   Genes: g.23116.CDS.1673

14. glucose-6-phosphate isomerase, EC 5.3.1.9
   D-Glucose 6-phosphate ⇌ D-Fructose 6-phosphate  (cytosol)
   Genes: g.23116.CDS.712

15. phosphoglucomutase
   beta D-Glucose 1-phosphate ⇌ beta-D-glucose 6-phosphate  (cytosol)
   Genes: g.23116.CDS.396

16. phosphoglucomutase, EC 5.4.2.2, 5.4.2.5, 5.4.2.8
   D-Glucose 1-phosphate ⇌ D-Glucose 6-phosphate  (cytosol)
   Genes: g.23116.CDS.899

17. ATPD-glucose 6-phosphotransferase
   ATP + beta D-glucose → proton + ADP + beta-D-glucose 6-phosphate  (cytosol)
   Genes: g.23116.CDS.2247

18. pyruvate dehydrogenase (dihydrolipoamide dehydrogenase)
   Nicotinamide adenine dinucleotide + dihydrolipoamide → proton + Nicotinamide adenine dinucleotide - reduced + lipoamide  (cytosol)
   Genes: g.23116.CDS.2318

19. Phosphofructokinase, EC 2.7.1.11, 2.7.1.144, 2.7.1.56
   ATP + D-Tagatose 6-phosphate → proton + ADP + D-Tagatose 1,6-biphosphate  (cytosol)
   Genes: g.23116.CDS.1679

20. phosphoglycerate mutase, EC 5.4.2.1, 5.4.2.11, 5.4.2.12
   D-Glycerate 2-phosphate ⇌ 3-Phospho-D-glycerate  (cytosol)
   Genes: g.23116.CDS.238

Subsystem: Glycolysis/gluconeogenesis